Proline, 4-hydroxyproline uptake and utilization in Photobacterium profundum SS9
Subsystem of Photobacterium profundum SS9 SEED model (ModelSEED/ProjectNotebooks), a genome-scale metabolic model of Photobacterium profundum SS9. It holds 3 reactions and 1 gene.

1. L-Glutamate 5-semialdehyde:NAD+ oxidoreductase (rxn00183), EC 1.5.1.12
   H2O + NAD + L-Glutamate5-semialdehyde ⇌ NADH + L-Glutamate + 2 H+  (cytosol)
   Genes: peg.2131

2. Proline dehydrogenase (rxn09188), EC 1.5.99.8
   FAD + L-Proline ⇌ FADH2 + 1-Pyrroline-5-carboxylate  (cytosol)
   Genes: peg.2131

3. trans-4-Hydroxy-L-proline:NAD+ oxidoreductase (rxn02359), EC 1.5.1.12
   FAD + trans-4-Hydroxy-L-proline ⇌ FADH2 + 3-Hydroxy-L-1-pyrroline-5-carboxylate  (cytosol)
   Genes: peg.2131